2702.471 (emmamglass/bacterialvaginosis_interactions): Alanine, aspartate and glutamate metabolism
Organism: Gardnerella vaginalis
7 reactions and 10 genes.
The model file names no subsystems; reactions are grouped by the subsystem or pathway that their identifiers have in BiGG, VMH, KEGG or MetaCyc, so a group may be only a fragment of its pathway.
The model names genes by KEGG entries, such as gva:HMPREF0424_1311. These are probably homologs, not this organism's own genes.

1. ALT (rxn38029_c), EC 2.6.1.2
   2-Oxoglutarate + L-Alanine <-> Pyruvate + L-Glutamate  (cytosol)
   Genes: gva:HMPREF0424_1311 or gvg:HMPREF0421_20798

2. Glutamate-Ammonia Ligase (rxn19836_c), EC 6.3.1.2
   NH3 + ATP + L-Glutamate -> ADP + Phosphate + L-Glutamine + H+  (cytosol)
   Genes: gva:HMPREF0424_1112 or gva:HMPREF0424_1140

3. GLUN (rxn30680_c), EC 3.5.1.2, 3.5.1.38, 6.3.5.4
   H2O + L-Glutamine -> NH3 + L-Glutamate  (cytosol)
   Genes: gva:HMPREF0424_0917 or haxi:HAALTHF_04080n or gva:HMPREF0424_0918

4. Glucosamine--Fructose-6-Phosphate Aminotransferase (Isomerizing) (rxn32371_c), EC 2.6.1.16
   L-Glutamine + D-fructose-6-phosphate <-> L-Glutamate + D-Glucosamine phosphate  (cytosol)
   Genes: gva:HMPREF0424_1065

5. 2-oxoglutarate-glutamate aminotransferase (rxn30355_c), EC 2.6.1.1
   2-Oxoglutarate + L-Aspartate <-> L-Glutamate + Oxaloacetate  (cytosol)
   Genes: gva:HMPREF0424_1220

6. ARGSS (rxn27717_c), EC 6.3.4.5
   ATP + L-Aspartate + Citrulline -> PPi + AMP + 2 H+ + L-Argininosuccinate  (cytosol)

7. 2-(Nomega-L-arginino)succinate arginine-lyase (fumarate-forming) (rxn27716_c), EC 4.3.2.1
   L-Argininosuccinate <-> L-Arginine + Fumarate  (cytosol)
   Genes: cbol:CGC65_22565